Path2Models BMID000000141113: Streptomycin biosynthesis
Organism: Tetragenococcus halophilus (strain DSM 20338 / JCM 20259 / NCIMB 9735 / NBRC 12172)
4 reactions and 4 genes.
The model assigns no subsystems; reactions are grouped by the KEGG pathway of their KEGG reaction, so a group may be only a fragment of its pathway. Arrows are two-way because the pipeline did not curate directions.

reaction | equation | compartment | EC | gene rule | PMID
ATP:D-glucose 6-phosphotransferase | H(+) + beta-D-glucose 6-phosphate(2-) + ADP ⇌ ATP + D-glucopyranose | intracellular | 2.7.1.1, 2.7.1.2 | TEH_19870 | -
1D-myo-Inositol 3-phosphate phosphohydrolase | H2O + 1D-myo-inositol 3-phosphate(2-) ⇌ myo-inositol + phosphate | intracellular | 3.1.3.25 | TEH_15240 | -
myo-Inositol:NAD+ 2-oxidoreductase | H(+) + NADH(2-) + 2,4,6/3,5-pentahydroxycyclohexanone ⇌ myo-inositol + NAD(+) | intracellular | 1.1.1.18 | TEH_11620 | -
alpha-D-Glucose 1-phosphate 1,6-phosphomutase | beta-D-glucose 6-phosphate(2-) ⇌ alpha-D-glucose 1-phosphate(2-) | intracellular | 5.4.2.2, 5.4.2.5 | TEH_17050 | -